# Phosphatidylethanolamine Biosynthesis PE(20:3(5Z,8Z,11Z)/24:1(15Z)) (SMP0082582, PW083600)

Organism: Bos taurus
Category: Metabolite Pathway / Metabolic
Propagated by homology from SMP0015518

## Description
Phosphatidylethanolamines (PE) are a class of phospholipids that incorporate a phosphoric acid headgroup into a diacylglycerol backbone. They are the second most abundant phospholipid in eukaryotic cell membranes, and contrary to phosphatidylcholine, it is concentrated with phosphatidylserine in the cell membrane's inner leaflet. In the visualization, all enzymes that are dark green in colour are membrane-localized. The first pathway synthesizes phosphatidylethanolamine from ethanolamine via the Kennedy pathway. First, the cytosol-localized enzyme choline/ethanolamine kinase catalyzes the conversion of choline into phosphocholine. Second, choline-phosphate cytidylyltransferase, localized to the endoplasmic reticulum membrane, catalyzes the conversion of phosphocholine to CDP-choline. Last, choline/ethanolaminephosphotransferase catalyzes phosphatidylcholine biosynthesis from CDP-choline. It requires either magnesium or manganese ions as cofactors. Phosphatidylethanolamine is also synthesized from phosphatidylserine at the mitochondrial inner membrane by phosphatidylserine decarboxylase. Phosphatidylserine, itself, is synthesized using a base-exchange reaction with phosphatidylcholine. This reaction is catalyzed by phosphatidylserine synthase which is located in the endoplasmic reticulum membrane.

## Steps
1. L-Serine + PC(20:3(5Z,8Z,11Z)/24:1(15Z)) => PS(20:3(5Z,8Z,11Z)/24:1(15Z)) + Choline; enzyme: Phosphatidylserine synthase 1 (PTDSS1); EC 2.7.8.-
2. Transport: PS(20:3(5Z,8Z,11Z)/24:1(15Z)) [Endoplasmic Reticulum Membrane] => PS(20:3(5Z,8Z,11Z)/24:1(15Z)) [Mitochondrial Inner Membrane]
3. PS(20:3(5Z,8Z,11Z)/24:1(15Z)) => Carbon dioxide + PE(20:3(5Z,8Z,11Z)/24:1(15Z)); enzyme: Phosphatidylserine decarboxylase proenzyme, mitochondrial (PISD)
4. Transport: PE(20:3(5Z,8Z,11Z)/24:1(15Z)) [Endoplasmic Reticulum Membrane] => PE(20:3(5Z,8Z,11Z)/24:1(15Z)) [Mitochondrial Inner Membrane]
5. Ethanolamine + Adenosine triphosphate => Adenosine diphosphate + Hydrogen Ion + O-Phosphoethanolamine; enzyme: Choline kinase alpha (CHKA); EC 2.7.1.82
6. Cytidine triphosphate + O-Phosphoethanolamine => CDP-Ethanolamine + Pyrophosphate; enzyme: Ethanolamine-phosphate cytidylyltransferase (PCYT2); EC 2.7.7.14
7. DG(20:3(5Z,8Z,11Z)/24:1(15Z)/0:0) + CDP-Ethanolamine => Cytidine monophosphate + PE(20:3(5Z,8Z,11Z)/24:1(15Z)); enzyme: Ethanolaminephosphotransferase 1 (SELENOI)

## Linked pathways
Phosphatidylcholine Biosynthesis via PC(20:3(5Z,8Z,11Z)/24:1(15Z))

## Proteins
Phosphatidylserine decarboxylase proenzyme, mitochondrial (PISD, Q58DH2); Ethanolamine-phosphate cytidylyltransferase (PCYT2, Q5EA75); Choline kinase alpha (CHKA, F1MI39); Phosphatidylserine synthase 1 (PTDSS1, Q2KHY9); Ethanolaminephosphotransferase 1 (SELENOI, Q17QM4)

## Metabolites
Adenosine diphosphate; Adenosine triphosphate; CDP-Ethanolamine; Carbon dioxide; Choline; Cytidine monophosphate; Cytidine triphosphate; DG(20:3(5Z,8Z,11Z)/24:1(15Z)/0:0); Ethanolamine; Hydrogen Ion; L-Serine; O-Phosphoethanolamine; PC(20:3(5Z,8Z,11Z)/24:1(15Z)); PE(20:3(5Z,8Z,11Z)/24:1(15Z)); PS(20:3(5Z,8Z,11Z)/24:1(15Z)); Pyrophosphate

## References
PMID 19393038, PMID 16305752, PMID 6859873